Listeria_monocytogenes_FSL_J1-194_SEED_model (yw595/SEED): Beta-Glucoside Metabolism
Organism: Listeria monocytogenes
3 reactions and 14 genes.

1. Salicin 6-phosphate glucohydrolase (rxn03482), EC 3.2.1.86
   H2O + Salicin-6P <-> beta-D-Glucose 6-phosphate + Saligenin  (cytosol)
   Genes: (peg.179) or (peg.3080) or (peg.3090) or (peg.3091) or (peg.3221) or (peg.3561) or (peg.3583) or (peg.3641) or (peg.677)

2. Arbutin 6-phosphate glucohydrolase (rxn03481), EC 3.2.1.86
   H2O + Arbutin-6P <-> Quinol + beta-D-Glucose 6-phosphate  (cytosol)
   Genes: (peg.179) or (peg.3080) or (peg.3090) or (peg.3091) or (peg.3221) or (peg.3561) or (peg.3583) or (peg.3641) or (peg.677)

3. beta-D-Glucoside glucohydrolase (rxn00020), EC 3.2.1.21
   H2O + CELB <-> 2 beta-D-Glucose  (cytosol)
   Genes: (peg.1713) or (peg.241) or (peg.3080) or (peg.3109) or (peg.3561) or (peg.3583) or (peg.3621) or (peg.9)

Genes: peg.179, peg.3080, peg.3090, peg.3091, peg.3221, peg.3561, peg.3583, peg.3641, peg.677, peg.1713, peg.241, peg.3109, peg.3621, peg.9